output_orthofinder_from_HS (PaulineGHG/aucomana): TCA cycle I (prokaryotic)
Organism: an organism or community that the file does not name
10 reactions and 18 genes.

1. fumarate hydratase (FUMHYDR-RXN)
   (S)-malate ⇌ H2O + fumarate  (cytosol)
   Genes: (c5127) or (c2003) or (c2004)

2. fumarate reductase, iron-sulfur protein (RXN-14971)
   an electron-transfer quinone + succinate ⇌ an electron-transfer quinol + fumarate  (cytosol)
   Genes: (c5242) or (c0802) or (c5241)

3. malate dehydrogenase (acceptor) (MALATE-DEHYDROGENASE-ACCEPTOR-RXN)
   an electron-transfer quinone + (S)-malate ⇌ an electron-transfer quinol + oxaloacetate  (cytosol)
   Genes: c2751

4. citrate (Si)-synthase (CITSYN-RXN)
   acetyl-CoA + H2O + oxaloacetate → citrate + CoA + H+  (cytosol)
   Genes: c0796

5. aconitate hydratase 1 (ACONITATEDEHYDR-RXN)
   citrate ⇌ cis-aconitate + H2O  (cytosol)
   Genes: (c1745) or (c0147)

6. cis-aconitate hydratase (ACONITATEHYDR-RXN)
   cis-aconitate + H2O ⇌ D-threo-isocitrate  (cytosol)
   Genes: (c1745) or (c0147)

7. isocitrate dehydrogenase, NADP-dependent (ISOCITDEH-RXN)
   D-threo-isocitrate + NADP+ ⇌ 2-oxoglutarate + NADPH + CO2  (cytosol)
   Genes: c1517

8. 2-oxoglutarate dehydrogenase complex (2OXOGLUTARATEDEH-RXN)
   2-oxoglutarate + CoA + NAD+ → succinyl-CoA + CO2 + NADH  (cytosol)
   Genes: (c0145) or (c0804)

9. succinate-CoA ligase (SUCCCOASYN-RXN)
   succinate + CoA + ATP ⇌ succinyl-CoA + ADP + phosphate  (cytosol)
   Genes: (c0805) or (c0806)

10. malate dehydrogenase (oxaloacetate-decarboxylating) (MALATE-DEH-RXN)
   (S)-malate + NAD+ ⇌ oxaloacetate + NADH + H+  (cytosol)
   Genes: (c3991) or (c0885) or (c1912)

Genes: c0145, c0804, c1745, c0147, c0796, c5127, c2003, c2004, c1517, c3991, c0885, c1912, c2751, c5242, c0802, c5241, c0805, c0806